A KEGG organism pathway
Organism: Acinetobacter baumannii ATCC 17978 (Prokaryotes > Bacteria > other Gammaproteobacteria > Acinetobacter)
Projected from a reference pathway through KEGG orthologs, so not all of it need apply to this organism.

Reactions:
O-1-Alk-1-enyl-2-acyl-sn-glycero-3-phosphoethanolamine => 1-(1-Alkenyl)-sn-glycero-3-phosphoethanolamine. O-1-Alk-1-enyl-2-acyl-sn-glycero-3-phosphoethanolamine + H2O <=> 1-(1-Alkenyl)-sn-glycero-3-phosphoethanolamine + Carboxylate (R07379, EC 3.1.1.4). Catalysed by phospholipase A1/A2: A1S_1919.
O-1-Alk-1-enyl-2-acyl-sn-glycero-3-phosphoethanolamine => 1-Alkenyl-2-acylglycerol. O-1-Alk-1-enyl-2-acyl-sn-glycero-3-phosphoethanolamine + H2O <=> 1-Alkenyl-2-acylglycerol + Ethanolamine phosphate (R07381, EC 3.1.4.3). Catalysed by phospholipase C: A1S_2055.
1-Radyl-2-acyl-sn-glycero-3-phosphocholine => 1-Organyl-2-lyso-sn-glycero-3-phosphocholine. 1-Radyl-2-acyl-sn-glycero-3-phosphocholine + H2O <=> 1-Organyl-2-lyso-sn-glycero-3-phosphocholine + Carboxylate (R07387, EC 3.1.1.4). Catalysed by phospholipase A1/A2: A1S_1919.

The pathway described above: Ether lipid metabolism - Acinetobacter baumannii ATCC 17978
KEGG pathway acb00565
Class: Metabolism > Lipid metabolism
